putrescine degradation I in an organism or community that the file does not name
Subsystem of C_beijerinckii_791 (DriesClose/Validation-PaRMMoSaHN), a genome-scale metabolic model of an organism or community that the file does not name. It holds 5 reactions and 9 genes.

reaction | equation | compartment | EC | gene rule | PMID
3-aminopropanal:NAD+ oxidoreductase | 2 H+ + NADH + beta-Alanine <-> H2O + NAD + 3-Aminopropanal | cytosol | 1.2.1.5 | HFBJIN_04055 or HFBJIN_10130 or HFBJIN_11770 or HFBJIN_13430 or HFBJIN_25270 | -
putrescine:2-oxoglutarate aminotransferase | 2-Oxoglutarate + Putrescine -> L-Glutamate + 4-Aminobutanal | cytosol | 2.6.1.82 | HFBJIN_10025 or HFBJIN_22345 or HFBJIN_22985 or HFBJIN_25260 | -
4-aminobutanal:NAD+ 1-oxidoreductase | H2O + NAD + 4-Aminobutanal -> 2 H+ + NADH + GABA | cytosol | 1.2.1.19, 1.5.1.35 | HFBJIN_04055 or HFBJIN_10130 or HFBJIN_11770 or HFBJIN_13430 or HFBJIN_25270 | -
rxn05118 | 4-Aminobutanal <-> H2O + 1-Pyrroline | cytosol | 2.6.1.82 | HFBJIN_10025 or HFBJIN_22345 or HFBJIN_22985 or HFBJIN_25260 | -
1-pyrroline dehydrogenase | 2 H2O + NAD + 1-Pyrroline -> 2 H+ + NADH + GABA | cytosol | 1.2.1.19, 1.5.1.35 | HFBJIN_04055 or HFBJIN_11770 or HFBJIN_13430 or HFBJIN_25270 | -